Transport in Bifidobacterium longum
Subsystem of Bifidobacterium_longum_subsp__infantis_ATCC_15697_=_JCM_1222_SEED_model (SysBioChalmers/nomenclature-toolbox), a genome-scale metabolic model of Bifidobacterium longum. It holds 102 reactions and 77 genes.
The model file names no subsystems; reactions are grouped by the subsystem or pathway that their identifiers have in BiGG, VMH, KEGG or MetaCyc, so a group may be only a fragment of its pathway.

1. Dipeptide transport via ABC system (met-ala) (rxn05536_c0), EC 3.A.1.5.-
   ATP [cytosol] + H2O [cytosol] + met-L-ala-L [extracellular space] → H+ [cytosol] + Phosphate [cytosol] + ADP [cytosol] + met-L-ala-L [cytosol]
   Genes: (kb|g.26583.CDS.932 or kb|g.26583.CDS.1763) or kb|g.26583.CDS.2152 or kb|g.26583.CDS.902 or (kb|g.26583.CDS.2500 or kb|g.26583.CDS.509) or (kb|g.26583.CDS.790 or kb|g.26583.CDS.717 or kb|g.26583.CDS.666 or kb|g.26583.CDS.2061)

2. L-Valine-ABC transport (rxn05168_c0), EC 3.6.3.22
   ATP [cytosol] + H2O [cytosol] + L-Valine [extracellular space] → H+ [cytosol] + Phosphate [cytosol] + ADP [cytosol] + L-Valine [cytosol]
   Genes: (kb|g.26583.CDS.372 or kb|g.26583.CDS.750) or (kb|g.26583.CDS.882 or kb|g.26583.CDS.4) or (kb|g.26583.CDS.877 or kb|g.26583.CDS.543) or (kb|g.26583.CDS.882 or kb|g.26583.CDS.581) or kb|g.26583.CDS.652

3. L-valine transport in via proton symport (rxn05669_c0)
   H+ [extracellular space] + L-Valine [extracellular space] ⇌ H+ [cytosol] + L-Valine [cytosol]
   Genes: kb|g.26583.CDS.1263

4. Dipeptide transport via ABC system (ala-leu) (rxn05544_c0), EC 3.6.3.23, 3.A.1.5.-
   ATP [cytosol] + H2O [cytosol] + Ala-Leu [extracellular space] → H+ [cytosol] + Phosphate [cytosol] + ADP [cytosol] + Ala-Leu [cytosol]
   Genes: (kb|g.26583.CDS.932 or kb|g.26583.CDS.1763) or kb|g.26583.CDS.2152 or kb|g.26583.CDS.902 or (kb|g.26583.CDS.2500 or kb|g.26583.CDS.509) or (kb|g.26583.CDS.790 or kb|g.26583.CDS.717 or kb|g.26583.CDS.666 or kb|g.26583.CDS.2061)

5. Gly-Cys ABC transporters (rxn12848_c0), EC 3.A.1.5.-
   ATP [cytosol] + Gly-Cys [extracellular space] + H2O [cytosol] → Gly-Cys [cytosol] + Phosphate [cytosol] + ADP [cytosol]
   Genes: (kb|g.26583.CDS.932 or kb|g.26583.CDS.1763) or kb|g.26583.CDS.2152 or kb|g.26583.CDS.902 or (kb|g.26583.CDS.2500 or kb|g.26583.CDS.509) or (kb|g.26583.CDS.790 or kb|g.26583.CDS.717 or kb|g.26583.CDS.666 or kb|g.26583.CDS.2061)

6. NAD(P) transhydrogenase (rxn10125_c0), EC 1.6.1.1
   2 H+ [extracellular space] + NADP [cytosol] + NADH [cytosol] ⇌ 2 H+ [cytosol] + NAD [cytosol] + NADPH [cytosol]
   Genes: kb|g.26583.CDS.1299 and (kb|g.26583.CDS.1149 or kb|g.26583.CDS.1080)

7. L-methionine R-oxide transport via ABC system (rxn05614_c0)
   ATP [cytosol] + H2O [cytosol] + L-methionine R-oxide [extracellular space] → H+ [cytosol] + Phosphate [cytosol] + L-methionine R-oxide [cytosol] + ADP [cytosol]
   Genes: kb|g.26583.CDS.1043 and kb|g.26583.CDS.1677 and

8. GLUt4i (rxn05298_c0)
   Na+ [extracellular space] + L-Glutamate [extracellular space] ⇌ Na+ [cytosol] + L-Glutamate [cytosol]
   Genes: kb|g.26583.CDS.2386

9. GLUt2 (rxn05297_c0)
   H+ [extracellular space] + L-Glutamate [extracellular space] ⇌ H+ [cytosol] + L-Glutamate [cytosol]
   Genes: kb|g.26583.CDS.2386

10. Orthophosphate-ABC transport (rxn05145_c0), EC 3.6.3.27, 3.A.1.7.-, 7.3.2.1
   ATP [cytosol] + H2O [cytosol] + Phosphate [extracellular space] ⇌ H+ [cytosol] + 2 Phosphate [cytosol] + ADP [cytosol]
   Genes: kb|g.26583.CDS.583 and kb|g.26583.CDS.937 and kb|g.26583.CDS.681 and

11. Gly-Try ABC transporters (rxn12851_c0), EC 3.A.1.5.-
   ATP [cytosol] + H2O [cytosol] + Gly-Tyr [extracellular space] → Phosphate [cytosol] + ADP [cytosol] + Gly-Tyr [cytosol]
   Genes: (kb|g.26583.CDS.932 or kb|g.26583.CDS.1763) or kb|g.26583.CDS.2152 or kb|g.26583.CDS.902 or (kb|g.26583.CDS.2500 or kb|g.26583.CDS.509) or (kb|g.26583.CDS.790 or kb|g.26583.CDS.717 or kb|g.26583.CDS.666 or kb|g.26583.CDS.2061)

12. Sulfate-ABC transport (rxn05153_c0), EC 3.6.3.25
   ATP [cytosol] + Sulfate [extracellular space] + H2O [cytosol] → H+ [cytosol] + Sulfate [cytosol] + Phosphate [cytosol] + ADP [cytosol]
   Genes: (kb|g.26583.CDS.20 or kb|g.26583.CDS.626) and and

13. sulfate transport in via proton symport (rxn05651_c0), EC 2.A.53.-.-
   H+ [extracellular space] + Sulfate [extracellular space] ⇌ H+ [cytosol] + Sulfate [cytosol]
   Genes: unknown gene

14. Galactitol transport via PEP:Pyr PTS (rxn05567_c0)
   Dulcose [extracellular space] + Phosphoenolpyruvate [cytosol] ⇌ Pyruvate [cytosol] + Galactitol 1-phosphate [cytosol]
   Genes: kb|g.26583.CDS.747 and kb|g.26583.CDS.590 and and

15. Glucose-phosphotransferase (PTS) system (rxn05226_c0)
   D-Glucose [extracellular space] + Phosphoenolpyruvate [cytosol] ⇌ Pyruvate [cytosol] + D-glucose-6-phosphate [cytosol]
   Genes: (kb|g.26583.CDS.747 and kb|g.26583.CDS.590 and) or (kb|g.26583.CDS.2300 and kb|g.26583.CDS.2300)

16. D-fructose transport via PEP:Pyr PTS (rxn05560_c0)
   Phosphoenolpyruvate [cytosol] + D-Fructose [extracellular space] ⇌ D-fructose-1-phosphate [cytosol] + Pyruvate [cytosol]
   Genes: kb|g.26583.CDS.747 and kb|g.26583.CDS.590 and and and

17. salicin transport via PEP:Pyr PTS (rxn05647_c0)
   Salicin [extracellular space] + Phosphoenolpyruvate [cytosol] ⇌ Pyruvate [cytosol] + Salicin-6P [cytosol]
   Genes: kb|g.26583.CDS.747 and and kb|g.26583.CDS.590 and and kb|g.26583.CDS.2104

18. mannitol transport via PEP:Pyr PTS (rxn05617_c0)
   D-Mannitol [extracellular space] + Phosphoenolpyruvate [cytosol] ⇌ Pyruvate [cytosol] + D-mannitol-1-phosphate [cytosol]
   Genes: kb|g.26583.CDS.747 and and kb|g.26583.CDS.590 and and

19. D-sorbitol transport via PEP:Pyr PTS (rxn10184_c0)
   Phosphoenolpyruvate [cytosol] + Sorbitol [extracellular space] ⇌ Pyruvate [cytosol] + Sorbitol 6-phosphate [cytosol]
   Genes: kb|g.26583.CDS.747 and kb|g.26583.CDS.590 and and and

20. D-glucosamine transport via PEP:Pyr PTS (rxn05569_c0)
   GLUM [extracellular space] + Phosphoenolpyruvate [cytosol] ⇌ Pyruvate [cytosol] + D-Glucosamine phosphate [cytosol]
   Genes: kb|g.26583.CDS.747 and kb|g.26583.CDS.590

21. N-Acetyl-D-glucosamine transport via PEP:Pyr PTS (rxn05485_c0)
   Phosphoenolpyruvate [cytosol] + N-Acetyl-D-glucosamine [extracellular space] ⇌ Pyruvate [cytosol] + N-Acetyl-D-glucosamine 6-phosphate [cytosol]
   Genes: kb|g.26583.CDS.2365 and kb|g.26583.CDS.747 and kb|g.26583.CDS.590 and

22. trehalose transport via PEP:Pyr PTS (rxn02005_c0), EC 2.7.1.69
   Phosphoenolpyruvate [cytosol] + TRHL [extracellular space] ⇌ Trehalose 6-phosphate [cytosol] + Pyruvate [cytosol]
   Genes: kb|g.26583.CDS.747 and kb|g.26583.CDS.590 and

23. D-mannose transport via PEP:Pyr PTS (rxn05610_c0)
   D-Mannose [extracellular space] + Phosphoenolpyruvate [cytosol] ⇌ D-mannose-6-phosphate [cytosol] + Pyruvate [cytosol]
   Genes: kb|g.26583.CDS.747 and and and kb|g.26583.CDS.590 and

24. sucrose transport via PEP:Pyr PTS (rxn05655_c0)
   Sucrose [extracellular space] + Phosphoenolpyruvate [cytosol] ⇌ 6-Phosphosucrose [cytosol] + Pyruvate [cytosol]
   Genes: kb|g.26583.CDS.747 and kb|g.26583.CDS.590 and and

25. maltose transport via PEP:Pyr PTS (rxn05607_c0)
   Maltose [extracellular space] + Phosphoenolpyruvate [cytosol] ⇌ Pyruvate [cytosol] + maltose-6-phosphate [cytosol]
   Genes: kb|g.26583.CDS.747 and kb|g.26583.CDS.590 and kb|g.26583.CDS.2300 and kb|g.26583.CDS.2300

26. arbutin transport via PEP:Pyr PTS (rxn05501_c0)
   Ursin [extracellular space] + Phosphoenolpyruvate [cytosol] ⇌ Pyruvate [cytosol] + Arbutin-6P [cytosol]
   Genes: kb|g.26583.CDS.747 and and kb|g.26583.CDS.590 and and kb|g.26583.CDS.2104

27. L-arabinose transport via proton symport (rxn05500_c0)
   H+ [extracellular space] + L-Arabinose [extracellular space] ⇌ H+ [cytosol] + L-Arabinose [cytosol]
   Genes: kb|g.26583.CDS.141

28. sn-Glycerol ABC transport (rxn05158_c0), EC 3.6.3.20, 7.6.2.j
   ATP [cytosol] + Glycerol-3-phosphate [extracellular space] + H2O [cytosol] → H+ [cytosol] + Glycerol-3-phosphate [cytosol] + Phosphate [cytosol] + ADP [cytosol]
   Genes: (kb|g.26583.CDS.2067 or kb|g.26583.CDS.2234) or kb|g.26583.CDS.2014 or (kb|g.26583.CDS.2344 or kb|g.26583.CDS.2012)

29. Dipeptide transport via ABC system (cgly) (rxn05539_c0), EC 3.6.3.23, 3.A.1.5.-
   ATP [cytosol] + H2O [cytosol] + Cys-Gly [extracellular space] → H+ [cytosol] + Phosphate [cytosol] + ADP [cytosol] + Cys-Gly [cytosol]
   Genes: (kb|g.26583.CDS.932 or kb|g.26583.CDS.1763) or kb|g.26583.CDS.2152 or kb|g.26583.CDS.902 or (kb|g.26583.CDS.2500 or kb|g.26583.CDS.509) or (kb|g.26583.CDS.790 or kb|g.26583.CDS.717 or kb|g.26583.CDS.666 or kb|g.26583.CDS.2061)

30. Dipeptide transport via ABC system (ala-glu) (rxn05541_c0), EC 3.A.1.5.-
   ATP [cytosol] + H2O [cytosol] + ala-L-glu-L [extracellular space] → H+ [cytosol] + Phosphate [cytosol] + ADP [cytosol] + ala-L-glu-L [cytosol]
   Genes: (kb|g.26583.CDS.932 or kb|g.26583.CDS.1763) or kb|g.26583.CDS.2152 or kb|g.26583.CDS.902 or (kb|g.26583.CDS.2500 or kb|g.26583.CDS.509) or (kb|g.26583.CDS.790 or kb|g.26583.CDS.717 or kb|g.26583.CDS.666 or kb|g.26583.CDS.2061)

31. L-Methionine ABC transport (rxn05219_c0), EC 3.6.3.22
   L-Methionine [extracellular space] + ATP [cytosol] + H2O [cytosol] → H+ [cytosol] + L-Methionine [cytosol] + Phosphate [cytosol] + ADP [cytosol]
   Genes: kb|g.26583.CDS.1043 and kb|g.26583.CDS.1677 and

32. Xanthine ion-coupled transport (rxn05202_c0), EC 2.A.40.-.-
   H+ [extracellular space] + XAN [extracellular space] ⇌ H+ [cytosol] + XAN [cytosol]
   Genes: kb|g.26583.CDS.1664 or kb|g.26583.CDS.455

33. Dipeptide transport via ABC system (gly-asp) (rxn05537_c0), EC 3.6.3.23
   gly-asp-L [extracellular space] + ATP [cytosol] + H2O [cytosol] → H+ [cytosol] + gly-asp-L [cytosol] + Phosphate [cytosol] + ADP [cytosol]
   Genes: (kb|g.26583.CDS.932 or kb|g.26583.CDS.1763) or kb|g.26583.CDS.2152 or kb|g.26583.CDS.902 or (kb|g.26583.CDS.2500 or kb|g.26583.CDS.509) or (kb|g.26583.CDS.790 or kb|g.26583.CDS.717 or kb|g.26583.CDS.666 or kb|g.26583.CDS.2061)

34. Thiosulfate-ABC transport (rxn05176_c0), EC 3.6.3.25, 7.3.2.d
   ATP [cytosol] + H2O [cytosol] + H2S2O3 [extracellular space] → H+ [cytosol] + Phosphate [cytosol] + H2S2O3 [cytosol] + ADP [cytosol]
   Genes: kb|g.26583.CDS.20 or kb|g.26583.CDS.626

35. PHEt6 (rxn05306_c0), EC 2.A.3.1.-
   H+ [extracellular space] + L-Phenylalanine [extracellular space] ⇌ H+ [cytosol] + L-Phenylalanine [cytosol]
   Genes: kb|g.26583.CDS.2504

36. Dipeptide transport via ABC system (ala-his) (rxn05543_c0), EC 3.6.3.23, 3.A.1.5.-
   ATP [cytosol] + H2O [cytosol] + Ala-His [extracellular space] → H+ [cytosol] + Phosphate [cytosol] + Ala-His [cytosol] + ADP [cytosol]
   Genes: (kb|g.26583.CDS.932 or kb|g.26583.CDS.1763) or kb|g.26583.CDS.2152 or kb|g.26583.CDS.902 or (kb|g.26583.CDS.2500 or kb|g.26583.CDS.509) or (kb|g.26583.CDS.790 or kb|g.26583.CDS.717 or kb|g.26583.CDS.666 or kb|g.26583.CDS.2061)

37. Gly-Leu ABC transporters (rxn12849_c0), EC 3.A.1.5.-
   ATP [cytosol] + Gly-Leu [extracellular space] + H2O [cytosol] → Gly-Leu [cytosol] + Phosphate [cytosol] + ADP [cytosol]
   Genes: (kb|g.26583.CDS.932 or kb|g.26583.CDS.1763) or kb|g.26583.CDS.2152 or kb|g.26583.CDS.902 or (kb|g.26583.CDS.2500 or kb|g.26583.CDS.509) or (kb|g.26583.CDS.790 or kb|g.26583.CDS.717 or kb|g.26583.CDS.666 or kb|g.26583.CDS.2061)

38. Na+:proline symport (rxn05221_c0)
   Na+ [extracellular space] + L-Proline [extracellular space] ⇌ Na+ [cytosol] + L-Proline [cytosol]
   Genes: kb|g.26583.CDS.912

39. ARGt2 (rxn05303_c0)
   H+ [extracellular space] + L-Arginine [extracellular space] ⇌ H+ [cytosol] + L-Arginine [cytosol]
   Genes: kb|g.26583.CDS.1923

40. Dipeptide transport via ABC system (ala-asp) (rxn05533_c0), EC 3.6.3.23, 3.A.1.5.-
   ATP [cytosol] + H2O [cytosol] + ala-L-asp-L [extracellular space] → H+ [cytosol] + Phosphate [cytosol] + ADP [cytosol] + ala-L-asp-L [cytosol]
   Genes: (kb|g.26583.CDS.932 or kb|g.26583.CDS.1763) or kb|g.26583.CDS.2152 or kb|g.26583.CDS.902 or (kb|g.26583.CDS.2500 or kb|g.26583.CDS.509) or (kb|g.26583.CDS.790 or kb|g.26583.CDS.717 or kb|g.26583.CDS.666 or kb|g.26583.CDS.2061)

41. maltohexaose transport via ABC system (rxn10174_c0)
   ATP [cytosol] + H2O [cytosol] + Maltohexaose [extracellular space] → H+ [cytosol] + Phosphate [cytosol] + Maltohexaose [cytosol] + ADP [cytosol]
   Genes: kb|g.26583.CDS.2101

42. PIt6 (rxn05312_c0), EC 2.A.20.-.-
   H+ [cytosol] + Phosphate [cytosol] → H+ [extracellular space] + Phosphate [extracellular space]
   Genes: kb|g.26583.CDS.1349

43. D-xylose transport in via proton symport (rxn05671_c0)
   Xylose [extracellular space] + H+ [extracellular space] ⇌ Xylose [cytosol] + H+ [cytosol]
   Genes: kb|g.26583.CDS.141

44. Dipeptide transport via ABC system (ala-gln) (rxn05540_c0), EC 3.6.3.23, 3.A.1.5.-
   ATP [cytosol] + H2O [cytosol] + Ala-Gln [extracellular space] → H+ [cytosol] + Phosphate [cytosol] + ADP [cytosol] + Ala-Gln [cytosol]
   Genes: (kb|g.26583.CDS.932 or kb|g.26583.CDS.1763) or kb|g.26583.CDS.2152 or kb|g.26583.CDS.902 or (kb|g.26583.CDS.2500 or kb|g.26583.CDS.509) or (kb|g.26583.CDS.790 or kb|g.26583.CDS.717 or kb|g.26583.CDS.666 or kb|g.26583.CDS.2061)

45. L-Isoleucine-ABC transport (rxn05179_c0), EC 3.6.3.22
   ATP [cytosol] + H2O [cytosol] + L-Isoleucine [extracellular space] → H+ [cytosol] + Phosphate [cytosol] + ADP [cytosol] + L-Isoleucine [cytosol]
   Genes: (kb|g.26583.CDS.372 or kb|g.26583.CDS.750) or (kb|g.26583.CDS.882 or kb|g.26583.CDS.4) or (kb|g.26583.CDS.877 or kb|g.26583.CDS.543) or kb|g.26583.CDS.652 or (kb|g.26583.CDS.882 or kb|g.26583.CDS.581)

46. Branched chain amino acid:H+ symporter (Isoleucine) (rxn05244_c0)
   H+ [extracellular space] + L-Isoleucine [extracellular space] ⇌ H+ [cytosol] + L-Isoleucine [cytosol]
   Genes: kb|g.26583.CDS.1263

47. D-Glucose-ABC transport (rxn05147_c0), EC 7.5.2.-
   D-Glucose [extracellular space] + ATP [cytosol] + H2O [cytosol] → D-Glucose [cytosol] + H+ [cytosol] + Phosphate [cytosol] + ADP [cytosol]
   Genes: (kb|g.26583.CDS.876 or kb|g.26583.CDS.2225) and (kb|g.26583.CDS.2315 or kb|g.26583.CDS.2019) and (kb|g.26583.CDS.2158 or kb|g.26583.CDS.2559 or kb|g.26583.CDS.192)

48. Ammonia transport via diffusion (rxn05466_c0)
   NH3 [extracellular space] ⇌ NH3 [cytosol]
   Genes: kb|g.26583.CDS.416

49. L-Arabinose-ABC transport (rxn05173_c0)
   ATP [cytosol] + H2O [cytosol] + L-Arabinose [extracellular space] → H+ [cytosol] + Phosphate [cytosol] + L-Arabinose [cytosol] + ADP [cytosol]
   Genes: (kb|g.26583.CDS.876 or kb|g.26583.CDS.2225) and (kb|g.26583.CDS.2315 or kb|g.26583.CDS.2019) and (kb|g.26583.CDS.2158 or kb|g.26583.CDS.2559 or kb|g.26583.CDS.192)

50. L-Leucine-ABC transport (rxn05161_c0), EC 3.6.3.22
   ATP [cytosol] + H2O [cytosol] + L-Leucine [extracellular space] → H+ [cytosol] + Phosphate [cytosol] + ADP [cytosol] + L-Leucine [cytosol]
   Genes: (kb|g.26583.CDS.372 or kb|g.26583.CDS.750) or (kb|g.26583.CDS.882 or kb|g.26583.CDS.4) or (kb|g.26583.CDS.877 or kb|g.26583.CDS.543) or kb|g.26583.CDS.652 or (kb|g.26583.CDS.882 or kb|g.26583.CDS.581)

51. Branched chain amino acid:H+ symporter (Leucine) (rxn05243_c0)
   H+ [extracellular space] + L-Leucine [extracellular space] ⇌ H+ [cytosol] + L-Leucine [cytosol]
   Genes: kb|g.26583.CDS.1263

52. Hypoxanthine ion-coupled transport (rxn05201_c0)
   HYXN [extracellular space] + H+ [extracellular space] ⇌ HYXN [cytosol] + H+ [cytosol]
   Genes: kb|g.26583.CDS.2309

53. D-galactose transport in via proton symport (rxn05566_c0)
   H+ [extracellular space] + Galactose [extracellular space] ⇌ H+ [cytosol] + Galactose [cytosol]
   Genes: kb|g.26583.CDS.141

54. iron (II) transport via ABC system (rxn05555_c0)
   ATP [cytosol] + H2O [cytosol] + Fe2+ [extracellular space] → H+ [cytosol] + Phosphate [cytosol] + Fe2+ [cytosol] + ADP [cytosol]
   Genes: kb|g.26583.CDS.1543

55. chlorideion transport out via diffusion (rxn10473_c0)
   Cl- [extracellular space] ⇌ Cl- [cytosol]
   Genes: kb|g.26583.CDS.1691 or kb|g.26583.CDS.378

56. Biotin ABC transporter (rxn05223_c0)
   ATP [cytosol] + H2O [cytosol] + BIOT [extracellular space] → H+ [cytosol] + Phosphate [cytosol] + BIOT [cytosol] + ADP [cytosol]
   Genes: kb|g.26583.CDS.62 or kb|g.26583.CDS.2419

57. Dipeptide transport via ABC system (gly-glu) (rxn05534_c0)
   ATP [cytosol] + H2O [cytosol] + gly-glu-L [extracellular space] → H+ [cytosol] + Phosphate [cytosol] + gly-glu-L [cytosol] + ADP [cytosol]
   Genes: (kb|g.26583.CDS.932 or kb|g.26583.CDS.1763) or kb|g.26583.CDS.2152 or kb|g.26583.CDS.902 or (kb|g.26583.CDS.2500 or kb|g.26583.CDS.509) or (kb|g.26583.CDS.790 or kb|g.26583.CDS.717 or kb|g.26583.CDS.666 or kb|g.26583.CDS.2061)

58. manganese transport in via proton symport (rxn05618_c0), EC 2.A.55.-.-
   H+ [extracellular space] + Mn2+ [extracellular space] → H+ [cytosol] + Mn2+ [cytosol]
   Genes: kb|g.26583.CDS.101

59. Zinc-ABC transport (rxn05150_c0), EC 3.A.1.15.-, 7.2.2.s
   ATP [cytosol] + H2O [cytosol] + Zn2+ [extracellular space] → H+ [cytosol] + Phosphate [cytosol] + ADP [cytosol] + Zn2+ [cytosol]
   Genes: (kb|g.26583.CDS.2324 or kb|g.26583.CDS.1670) and kb|g.26583.CDS.1131

60. phosphate ABC transporter permease protein (rxn11268_c0)
   H+ [cytosol] + PPi [cytosol] → H+ [extracellular space] + PPi [extracellular space]
   Genes: kb|g.26583.CDS.1349

61. Dipeptide transport via ABC system (gly-gln) (rxn05547_c0), EC 3.6.3.23, 3.A.1.5.-
   ATP [cytosol] + H2O [cytosol] + Gly-Gln [extracellular space] → H+ [cytosol] + Phosphate [cytosol] + ADP [cytosol] + Gly-Gln [cytosol]
   Genes: (kb|g.26583.CDS.932 or kb|g.26583.CDS.1763) or kb|g.26583.CDS.2152 or kb|g.26583.CDS.902 or (kb|g.26583.CDS.2500 or kb|g.26583.CDS.509) or (kb|g.26583.CDS.790 or kb|g.26583.CDS.717 or kb|g.26583.CDS.666 or kb|g.26583.CDS.2061)

62. Dipeptide transport via ABC system (gly-asn) (rxn05546_c0), EC 3.A.1.5.-
   gly-asn-L [extracellular space] + ATP [cytosol] + H2O [cytosol] → H+ [cytosol] + gly-asn-L [cytosol] + Phosphate [cytosol] + ADP [cytosol]
   Genes: (kb|g.26583.CDS.932 or kb|g.26583.CDS.1763) or kb|g.26583.CDS.2152 or kb|g.26583.CDS.902 or (kb|g.26583.CDS.2500 or kb|g.26583.CDS.509) or (kb|g.26583.CDS.790 or kb|g.26583.CDS.717 or kb|g.26583.CDS.666 or kb|g.26583.CDS.2061)

63. cadmium transport out via ABC system (rxn05516_c0), EC 3.6.3.3, 3.6.3.46, 3.A.3.-.-
   ATP [cytosol] + H2O [cytosol] + Cd2+ [cytosol] → H+ [cytosol] + Phosphate [cytosol] + Cd2+ [extracellular space] + ADP [cytosol]
   Genes: kb|g.26583.CDS.1318 or kb|g.26583.CDS.368 or kb|g.26583.CDS.191

64. Maltotriose transport via ABC system (rxn05608_c0), EC 3.6.3.18
   ATP [cytosol] + H2O [cytosol] + Amylotriose [extracellular space] → H+ [cytosol] + Phosphate [cytosol] + ADP [cytosol] + Amylotriose [cytosol]
   Genes: kb|g.26583.CDS.2101 and

65. L-methionine S-oxide transport via ABC system (rxn05613_c0)
   ATP [cytosol] + H2O [cytosol] + L-Methionine S-oxide [extracellular space] → H+ [cytosol] + Phosphate [cytosol] + L-Methionine S-oxide [cytosol] + ADP [cytosol]
   Genes: kb|g.26583.CDS.1043 and kb|g.26583.CDS.1677 and

66. Nickel-ABC transport (rxn05174_c0), EC 3.6.3.24, 7.2.2.i
   Ni2+ [extracellular space] + ATP [cytosol] + H2O [cytosol] → Ni2+ [cytosol] + H+ [cytosol] + Phosphate [cytosol] + ADP [cytosol]
   Genes: kb|g.26583.CDS.277

67. Mercury (Hg+2) ABC transporter (rxn10343_c0)
   ATP [cytosol] + H2O [cytosol] + Hg2+ [cytosol] → H+ [cytosol] + Phosphate [cytosol] + ADP [cytosol] + Hg2+ [extracellular space]
   Genes: kb|g.26583.CDS.1318 or kb|g.26583.CDS.368 or kb|g.26583.CDS.191

68. Dipeptide transport via ABC system (ala-gly) (rxn05542_c0), EC 3.6.3.23, 3.A.1.5.-
   ATP [cytosol] + H2O [cytosol] + L-alanylglycine [extracellular space] → H+ [cytosol] + Phosphate [cytosol] + L-alanylglycine [cytosol] + ADP [cytosol]
   Genes: (kb|g.26583.CDS.932 or kb|g.26583.CDS.1763) or kb|g.26583.CDS.2152 or kb|g.26583.CDS.902 or (kb|g.26583.CDS.2500 or kb|g.26583.CDS.509) or (kb|g.26583.CDS.790 or kb|g.26583.CDS.717 or kb|g.26583.CDS.666 or kb|g.26583.CDS.2061)

69. L-tryptophan transport in via proton symport (rxn05663_c0), EC 2.A.3.1.-
   L-Tryptophan [extracellular space] + H+ [extracellular space] ⇌ L-Tryptophan [cytosol] + H+ [cytosol]
   Genes: kb|g.26583.CDS.2504

70. Proton sodium antiport (rxn05209_c0)
   H+ [cytosol] + Na+ [extracellular space] ⇌ H+ [extracellular space] + Na+ [cytosol]
   Genes: (kb|g.26583.CDS.2069) or kb|g.26583.CDS.1274 or kb|g.26583.CDS.2069

71. Dipeptide transport via ABC system (gly-met) (rxn05535_c0), EC 3.6.3.23, 3.A.1.5.-
   ATP [cytosol] + Gly-Met [extracellular space] + H2O [cytosol] → H+ [cytosol] + Gly-Met [cytosol] + Phosphate [cytosol] + ADP [cytosol]
   Genes: (kb|g.26583.CDS.932 or kb|g.26583.CDS.1763) or kb|g.26583.CDS.2152 or kb|g.26583.CDS.902 or (kb|g.26583.CDS.2500 or kb|g.26583.CDS.509) or (kb|g.26583.CDS.790 or kb|g.26583.CDS.717 or kb|g.26583.CDS.666 or kb|g.26583.CDS.2061)

72. Lead (Pb+2) ABC transporter (rxn10344_c0)
   ATP [cytosol] + H2O [cytosol] + Pb [cytosol] → H+ [cytosol] + Phosphate [cytosol] + ADP [cytosol] + Pb [extracellular space]
   Genes: kb|g.26583.CDS.1318 or kb|g.26583.CDS.368 or kb|g.26583.CDS.191

73. cobalt transport in/out via permease (no H+) (rxn10474_c0)
   Co2+ [cytosol] ⇌ Co2+ [extracellular space]
   Genes: kb|g.26583.CDS.1630

74. Maltose-ABC transport (rxn05170_c0), EC 3.6.3.18, 3.6.3.19, 3.A.1.1.-
   ATP [cytosol] + Maltose [extracellular space] + H2O [cytosol] → H+ [cytosol] + Maltose [cytosol] + Phosphate [cytosol] + ADP [cytosol]
   Genes: kb|g.26583.CDS.2101 or ((kb|g.26583.CDS.876 or kb|g.26583.CDS.2225) and (kb|g.26583.CDS.2315 or kb|g.26583.CDS.2019) and (kb|g.26583.CDS.2158 or kb|g.26583.CDS.2559 or kb|g.26583.CDS.192))

75. Gly-Phe ABC transporters (rxn12850_c0), EC 3.A.1.5.-
   Gly-Phe [extracellular space] + ATP [cytosol] + H2O [cytosol] → Gly-Phe [cytosol] + Phosphate [cytosol] + ADP [cytosol]
   Genes: (kb|g.26583.CDS.932 or kb|g.26583.CDS.1763) or kb|g.26583.CDS.2152 or kb|g.26583.CDS.902 or (kb|g.26583.CDS.2500 or kb|g.26583.CDS.509) or (kb|g.26583.CDS.790 or kb|g.26583.CDS.717 or kb|g.26583.CDS.666 or kb|g.26583.CDS.2061)

76. Thiamin-ABC transport (rxn05177_c0), EC 7.6.2.p
   ATP [cytosol] + H2O [cytosol] + Thiamin [extracellular space] → H+ [cytosol] + Phosphate [cytosol] + ADP [cytosol] + Thiamin [cytosol]
   Genes: (kb|g.26583.CDS.1735 and kb|g.26583.CDS.1854 and) or (kb|g.26583.CDS.169)

77. Urea transport via facilitate diffusion (rxn05667_c0)
   Urea [extracellular space] ⇌ Urea [cytosol]
   Genes: unknown gene

78. Dipeptide transport via ABC system (ala-thr) (rxn05545_c0), EC 3.A.1.5.-
   ATP [cytosol] + H2O [cytosol] + ala-L-Thr-L [extracellular space] → H+ [cytosol] + Phosphate [cytosol] + ala-L-Thr-L [cytosol] + ADP [cytosol]
   Genes: (kb|g.26583.CDS.932 or kb|g.26583.CDS.1763) or kb|g.26583.CDS.2152 or kb|g.26583.CDS.902 or (kb|g.26583.CDS.2500 or kb|g.26583.CDS.509) or (kb|g.26583.CDS.790 or kb|g.26583.CDS.717 or kb|g.26583.CDS.666 or kb|g.26583.CDS.2061)

79. D-Methionine-ABC transport (rxn05183_c0), EC 7.4.2.j
   ATP [cytosol] + H2O [cytosol] + D-Methionine [extracellular space] → H+ [cytosol] + Phosphate [cytosol] + ADP [cytosol] + D-Methionine [cytosol]
   Genes: kb|g.26583.CDS.1043 and kb|g.26583.CDS.1677 and

80. Dipeptide transport via ABC system (gly-pro-L) (rxn05538_c0), EC 3.A.1.5.-
   ATP [cytosol] + gly-pro-L [extracellular space] + H2O [cytosol] → H+ [cytosol] + gly-pro-L [cytosol] + Phosphate [cytosol] + ADP [cytosol]
   Genes: (kb|g.26583.CDS.932 or kb|g.26583.CDS.1763) or kb|g.26583.CDS.2152 or kb|g.26583.CDS.902 or (kb|g.26583.CDS.2500 or kb|g.26583.CDS.509) or (kb|g.26583.CDS.790 or kb|g.26583.CDS.717 or kb|g.26583.CDS.666 or kb|g.26583.CDS.2061)

81. riboflavin transport in/out via proton symport (rxn05645_c0)
   H+ [extracellular space] + Riboflavin [extracellular space] ⇌ H+ [cytosol] + Riboflavin [cytosol]
   Genes: kb|g.26583.CDS.49

82. TYRt6 (rxn05301_c0), EC 2.A.3.1.-
   H+ [extracellular space] + L-Tyrosine [extracellular space] ⇌ H+ [cytosol] + L-Tyrosine [cytosol]
   Genes: kb|g.26583.CDS.2504

83. Fe3+-ABC transport (rxn05195_c0), EC 3.6.3.30, 7.2.2.e
   fe3 [extracellular space] + ATP [cytosol] + H2O [cytosol] → fe3 [cytosol] + H+ [cytosol] + Phosphate [cytosol] + ADP [cytosol]
   Genes: unknown gene

84. H2Ot5 (rxn05319_c0)
   H2O [cytosol] → H2O [extracellular space]
   Genes: unknown gene

85. CO2 transport via diffusion (rxn05467_c0)
   CO2 [extracellular space] ⇌ CO2 [cytosol]
   Genes: unknown gene

86. O2 transport via diffusion (rxn05468_c0)
   O2 [extracellular space] ⇌ O2 [cytosol]
   Genes: unknown gene

87. Dephospho-CoA transporter (rxn13781_c0)
   Dephospho-CoA [extracellular space] + 2 H+ [extracellular space] → Dephospho-CoA [cytosol] + 2 H+ [cytosol]
   Genes: unknown gene

88. Octadecanoate transport via proton symport (rxn10161_c0)
   ocdca [extracellular space] + H+ [extracellular space] → ocdca [cytosol] + H+ [cytosol]
   Genes: unknown gene

89. Tetradecanoate transport via proton symport (rxn10163_c0)
   H+ [extracellular space] + Myristic acid [extracellular space] → H+ [cytosol] + Myristic acid [cytosol]
   Genes: unknown gene

90. calcium transport in/out via proton antiporter (rxn05514_c0), EC 2.A.19.-.-
   H+ [cytosol] + Ca2+ [extracellular space] → H+ [extracellular space] + Ca2+ [cytosol]
   Genes: unknown gene

91. potassium transport out via proton antiport (rxn05596_c0), EC 2.A.37.-.-
   H+ [cytosol] + K+ [extracellular space] → H+ [extracellular space] + K+ [cytosol]
   Genes: unknown gene

92. Menaquinone transport (rxn12664_c0)
   Menaquinone 7 [extracellular space] → Menaquinone 7 [cytosol]
   Genes: unknown gene

93. Spermidine-ABC transport (rxn05175_c0), EC 3.6.3.31
   ATP [cytosol] + H2O [cytosol] + Spermidine [extracellular space] → H+ [cytosol] + Phosphate [cytosol] + Spermidine [cytosol] + ADP [cytosol]
   Genes: unknown gene

94. FOLt (rxn05255_c0)
   H+ [extracellular space] + Folate [extracellular space] → H+ [cytosol] + Folate [cytosol]
   Genes: unknown gene

95. Nucleoside transport (GTP) (rxn12663_c0)
   GTP [extracellular space] → GTP [cytosol]
   Genes: unknown gene

96. M-diaminopimelic acid ABC transport (rxn10145_c0), EC 7.4.2.-
   ATP [cytosol] + H2O [cytosol] + meso-2,6-Diaminopimelate [extracellular space] → H+ [cytosol] + Phosphate [cytosol] + ADP [cytosol] + meso-2,6-Diaminopimelate [cytosol]
   Genes: unknown gene

97. Heme-ABC transport (rxn05148_c0)
   Heme [extracellular space] + ATP [cytosol] + H2O [cytosol] → Heme [cytosol] + H+ [cytosol] + Phosphate [cytosol] + ADP [cytosol]
   Genes: unknown gene

98. EX H (EX_cpd00067_e0)
   H+ [extracellular space] ⇌ H_b [boundary]

99. magnesium transport in/out via permease (no H+) (rxn05616_c0), EC 1.A.35.-.-
   Mg [cytosol] ⇌ Mg [extracellular space]
   Genes: kb|g.26583.CDS.1630

100. magnesium transport via ABC system (rxn10571_c0), EC 3.6.3.2, 7.2.2.m
   ATP [cytosol] + H2O [cytosol] + Mg [extracellular space] → H+ [cytosol] + Phosphate [cytosol] + ADP [cytosol] + Mg [cytosol]
   Genes: unknown gene

101. Copper transport via ABC system (rxn10481_c0)
   Cu2+ [extracellular space] + ATP [cytosol] + H2O [cytosol] → Cu2+ [cytosol] + H+ [cytosol] + Phosphate [cytosol] + ADP [cytosol]
   Genes: kb|g.26583.CDS.1318 or kb|g.26583.CDS.368 or kb|g.26583.CDS.191

102. Copper export via ATPase (rxn05528_c0), EC 3.6.3.-, 3.6.3.4, 3.A.3.-.-
   Cu2+ [cytosol] + ATP [cytosol] + H2O [cytosol] → Cu2+ [extracellular space] + H+ [cytosol] + Phosphate [cytosol] + ADP [cytosol]
   Genes: kb|g.26583.CDS.1318 or kb|g.26583.CDS.368 or kb|g.26583.CDS.191